Gut microbiome atlas model msp_0131: Pentose and glucuronate interconversions
Organism: Phascolarctobacterium faecium (metagenomic species pangenome msp_0131)
6 reactions.
The model file names no subsystems; reactions are grouped by the subsystem or pathway that their identifiers have in BiGG, VMH, KEGG or MetaCyc, so a group may be only a fragment of its pathway.

1. 2,5-dioxopentanoate:NADP+ 5-oxidoreductase, EC 1.2.1.26
   H2O + NADP + 2,5-Dioxopentanoate → NADPH + 2-Oxoglutarate + 2 H+  (cytosol)

2. UTP:alpha-D-glucose-1-phosphate uridylyltransferase, EC 2.7.7.9
   UTP + Glucose-1-phosphate ⇌ PPi + UDP-glucose  (cytosol)

3. 2-Dehydro-3-deoxy-D-gluconate:NAD+ 5-oxidoreductase, EC 1.1.1.125, 1.1.1.127
   NADH + H+ + 2,5-Diketo-3-deoxy-D-gluconate → NAD + 2-keto-3-deoxygluconate  (cytosol)

4. ATP:D-xylulose 5-phosphotransferase, EC 2.7.1.17
   ATP + D-Lyxulose → ADP + D-Xylulose5-phosphate  (cytosol)

5. Xylitol:NADP+ 4-oxidoreductase (L-xylulose-forming), EC 1.1.1.10
   NADPH + H+ + L-Lyxulose → NADP + Xylitol  (cytosol)

6. beta-D-Glucuronoside glucuronosohydrolase, EC 3.2.1.31
   H2O + Glucuronide → Alcohol + Glucuronate  (cytosol)